Oxidative phosphorylation - Lacticaseibacillus paracasei subsp. paracasei 8700:2
KEGG pathway lpi00190
Organism: Lacticaseibacillus paracasei subsp. paracasei 8700:2 (Prokaryotes > Bacteria > Bacilli > Lacticaseibacillus)
Genes are placed on KEGG's reference pathway by orthology. The organism may not use every step.
Class: Metabolism > Energy metabolism

## Genes
  LBPG_02217: NADH dehydrogenase [K03885; EC 1.6.5.9]
  LBPG_01550: cytochrome D ubiquinol oxidase subunit I [K00425; EC 7.1.1.7]
  LBPG_02123: cytochrome D ubiquinol oxidase subunit I [K00425; EC 7.1.1.7]
  LBPG_01551: cytochrome D ubiquinol oxidase [K00426; EC 7.1.1.7]
  LBPG_02122: cytochrome D ubiquinol oxidase [K00426; EC 7.1.1.7]
  LBPG_00654: ATP synthase subunit alpha [K02111; EC 7.1.2.2, 7.2.2.1]
  LBPG_00652: ATP synthase subunit beta [K02112; EC 7.1.2.2, 7.2.2.1]
  LBPG_00653: ATP synthase subunit gamma [K02115]
  LBPG_00655: ATP synthase subunit delta [K02113]
  LBPG_00651: ATP synthase subunit epsilon [K02114]
  LBPG_00658: ATP synthase subunit A [K02108]
  LBPG_00656: ATP synthase subunit B [K02109]
  LBPG_00657: ATP synthase subunit C [K02110]
  LBPG_01670: cation-transporting ATPase [K01535; EC 7.1.2.1]
  LBPG_02357: cadmium-/manganese-transporting P-type ATPase [K01535; EC 7.1.2.1]
  LBPG_00309: inorganic pyrophosphatase [K01507; EC 3.6.1.1]
  LBPG_00415: inorganic pyrophosphatase [K15986; EC 3.6.1.1]
  LBPG_01180: polyphosphate kinase [K00937; EC 2.7.4.1]

## Modules complete in this genome
  F-type ATPase, prokaryotes and chloroplasts (M00157)
